De Novo Triacylglycerol Biosynthesis TG(22:0/a-13:0/i-16:0) (SMP0106215, PW107256)

Organism: Rattus norvegicus
Category: Metabolic

Summary
A triglyceride (TG, triacylglycerol, TAG, or triacylglyceride) is an ester derived from glycerol and three fatty acids. Triglycerides are the main constituents of body fat in humans and other animals, as well as vegetable fat. They are also present in the blood to enable the bidirectional transference of adipose fat and blood glucose from the liver, and are a major component of human skin oils (Wikipedia). De novo biosynthesis of triglycerides is also known as the phosphatidic acid pathway, and it is mainly associated with the liver and adipose tissue. All membrane-localized enzymes are coloured dark green in the image. First, dihydroxyacetone phosphate (or glycerone phosphate) from glycolysis is used by the cytosolic enzyme glycerol-3-phosphate dehydrogenase [NAD(+)] to synthesize sn-glycerol 3-phosphate. Second, the mitochondrial outer membrane enzyme glycerol-3-phosphate acyltransferase esterifies an acyl-group to the sn-1 position of sn-glycerol 3-phosphate to form 1-acyl-sn-glycerol 3-phosphate (lysophosphatidic acid or LPA). The next three steps are localized to the endoplasmic reticulum membrane. The enzyme 1-acyl-sn-glycerol-3-phosphate acyltransferase converts LPA into phosphatidic acid (1,2-diacyl-sn-glycerol 3-phosphate) by esterifying an acyl-group to the sn-2 position of the glycerol backbone. Next, magnesium-dependent phosphatidate phosphatase catalyzes the conversion of phosphatidic acid into diacylglycerol. Last, the enzyme diacylglycerol O-acyltransferase synthesizes triacylglycerol from diacylglycerol and a fatty acyl-CoA.

Proteins
Glycerol-3-phosphate dehydrogenase [NAD(+)] (Gpd1l, D3ZAP9); Glycerol-3-phosphate acyltransferase 2, mitochondrial (Gpat2, D3ZI76); 1-acylglycerol-3-phosphate O-acyltransferase 1; Lipin 2; Diacylglycerol O-acyltransferase 1 (Dgat1, Q9ERM3)

Metabolites
Anteisotridecanoyl-CoA; Coenzyme A; DG(22:0/a-13:0/0:0); Dihydroxyacetone phosphate; Docosanoyl-CoA; Glycerol 3-phosphate; Hydrogen Ion; Isohexadecanoyl-CoA; LPA(22:0/0:0); NAD; NADH; PA(22:0/a-13:0); Phosphate; TG(22:0/a-13:0/i-16:0); Water

Reactions
1. NADH + Dihydroxyacetone phosphate + Hydrogen Ion => NAD + Glycerol 3-phosphate; catalyst: Glycerol-3-phosphate dehydrogenase [NAD(+)], cytoplasmic (Gpd1l)
2. Docosanoyl-CoA + Glycerol 3-phosphate => Coenzyme A + LPA(22:0/0:0); catalyst: Glycerol-3-phosphate acyltransferase 2, mitochondrial (Gpat2)
3. Transport: LPA(22:0/0:0) [Mitochondrial Outer Membrane] => LPA(22:0/0:0) [Endoplasmic Reticulum Membrane]
4. Anteisotridecanoyl-CoA + LPA(22:0/0:0) => Coenzyme A + PA(22:0/a-13:0); catalyst: 1-acylglycerol-3-phosphate O-acyltransferase 1
5. PA(22:0/a-13:0) + Water => Phosphate + DG(22:0/a-13:0/0:0); catalyst: Lipin 2
6. Isohexadecanoyl-CoA + DG(22:0/a-13:0/0:0) => Coenzyme A + TG(22:0/a-13:0/i-16:0); catalyst: Diacylglycerol O-acyltransferase (Dgat1)

Linked pathways
Glycolysis via Dihydroxyacetone phosphate